Organism: Saccharomyces cerevisiae
Category: Metabolic

Summary:
The biosynthesis of cardiolipin (CL) begins in the endoplasmic reticulum. Glycerone phosphate interacts with an NADPH resulting in the release of NADP and glycerol 3-phosphate. Glycerol 3-phosphate reacts with glycerol-3-phosphate O-acyltransferase resulting in the release of 1-acyl-sn-glycerol 3-phosphate (lysophosphatidic acid or LysoPA). The resulting compound reacts with an acyl-CoA via lysophosphatidate acyltransferase, resulting in the release of a phosphatidic acid (PA or 1,2-diacyl-sn-glycerol 3-phosphate). Phosphatidic acid is transported to the mitochondrial outer membrane. Once in, it gets transported into the mitochondrial inner membrane. The phosphatidic acid reacts with cytidine triphosphate through a phosphatidate cytidyltransferase resulting in the release of a CDP-diacylglycerol (CDP-DG). The resulting compound reacts with a glycerol 3-phosphate through a CDP-diacylglycerol-glycerol-3-phosphate 3-phosphatidyltransferase resulting in the release of cytidine monophosphate and phosphatidylglycerophosphate (PGP). PGP reacts with phosphatidylglycerophosphatase GEP4 resulting in the release of phosphatidylglycerol (PG). PG reacts with a CDP-DG through a cardiolipin synthase resulting in the release of CL and cytidine monophosphate. Cardiolipin remodelling begins with the removal of an acyl chain to form 1-monolysocardiolipin (1-MLCL) via the lipase Cld1p. This is followed by the enzyme Taz1p transferring an acyl chain from a phospholipid (e.g. phosphatidylcholine) to reform cardiolipin.

Reactions:
1. Hydrogen Ion + Glycerone phosphate + NADPH => NADP + Glycerol 3-phosphate
2. (2E)-Hexadecenoyl-CoA + Glycerol 3-phosphate => Coenzyme A + 1-palmitoylglycerol 3-phosphate; enzyme: Glycerol-3-phosphate O-acyltransferase (GPT2, SCT1)
3. Palmityl-CoA + 1-palmitoylglycerol 3-phosphate => Coenzyme A + PA(14:1(9Z)/18:1(11Z)); enzyme: oleoyl-CoA: lysophosphatidate acyltransferase (LOA1, ALE1, TGL4, SLC1, TGL5)
4. Transport: PA(14:1(9Z)/18:1(11Z)) [Endoplasmic Reticulum] => PA(14:1(9Z)/18:1(11Z)) [Mitochondrial Outer Membrane]; transporter: ERMES COMPLEX (MMM1, MDM12, MDM10, MDM34)
5. Transport: PA(14:1(9Z)/18:1(11Z)) [Mitochondrial Outer Membrane] => PA(14:1(9Z)/18:1(11Z)) [Inner Membrane]; transporter: Ups1/Mdm35p heterodimer (UPS1, MDM35)
6. Cytidine triphosphate + PA(14:1(9Z)/18:1(11Z)) + Hydrogen Ion => CDP-DG(14:1(9Z)/18:1(11Z)) + Pyrophosphate; enzyme: Phosphatidate cytidylyltransferase (CDS1, TAM41); EC 2.7.7.41
7. CDP-DG(14:1(9Z)/18:1(11Z)) + Glycerol 3-phosphate => Cytidine monophosphate + PGP(14:1(9Z)/18:1(11Z)) + Hydrogen Ion; enzyme: CDP-diacylglycerol--glycerol-3-phosphate 3-phosphatidyltransferase (PGS1); EC 2.7.8.5
8. PGP(14:1(9Z)/18:1(11Z)) + Water => PG(14:1(9Z)/18:1(11Z)) + Phosphate; enzyme: Phosphatidylglycerophosphatase GEP4, mitochondrial (GEP4); EC 3.1.3.27
9. PG(14:1(9Z)/18:1(11Z)) + CDP-DG(18:1(11Z)/20:1(11Z)) => Cytidine monophosphate + CL(14:1(9Z)/18:1(11Z)/18:1(11Z)/20:1(11Z)) + Hydrogen Ion; enzyme: Cardiolipin synthase (CMP-forming) (CRD1); EC 2.7.8.41
10. CL(14:1(9Z)/18:1(11Z)/18:1(11Z)/20:1(11Z)) => CL(14:1(9Z)/18:1(11Z)/18:1(11Z)/20:1(11Z)) (the change is not specified)
11. CL(14:1(9Z)/18:1(11Z)/18:1(11Z)/20:1(11Z)) => 1-MLCL(0:0/16:0/16:0/16:0); enzyme: lipase Cldp1 (CENPK1137D_3078)
12. 1-MLCL(0:0/16:0/16:0/16:0) => 2-MLCL(16:0/16:0/16:0/0:0)
13. 2-MLCL(16:0/16:0/16:0/0:0) => 2-MLCL(16:0/16:0/16:0/0:0) (the change is not specified)
14. 2-MLCL(16:0/16:0/16:0/0:0) => CL(14:1(9Z)/18:1(11Z)/18:1(11Z)/20:1(11Z)); enzyme: transacylase Taz1p (CENPK1137D_1833)

Proteins:
Glycerol-3-phosphate O-acyltransferase 2 (GPT2, P36148); Glycerol-3-phosphate O-acyltransferase 1 (SCT1, P32784); acyl-CoA:lyso-phospholipid acyltransferase (ALE1, Q08548); Probable 1-acyl-sn-glycerol-3-phosphate acyltransferase (SLC1, P33333); Lipase 4 (TGL4, P36165); Lysophosphatidic acid:oleoyl-CoA acyltransferase 1 (LOA1, Q06508); Lipase 5 (TGL5, Q12043); CDP-diacylglycerol--glycerol-3-phosphate 3-phosphatidyltransferase (PGS1, P25578); Phosphatidate cytidylyltransferase, mitochondrial (TAM41, P53230); Phosphatidylglycerophosphatase GEP4, mitochondrial (GEP4, P38812); Protein UPS1, mitochondrial (UPS1, Q05776); Mitochondrial distribution and morphology protein 34 (MDM34, P53083); Phosphatidate cytidylyltransferase (CDS1, P38221); Mitochondrial distribution and morphology protein 35 (MDM35, O60200); Maintenance of mitochondrial morphology protein 1 (MMM1, P41800); Mitochondrial distribution and morphology protein 10 (MDM10, P18409); Mitochondrial distribution and morphology protein 12 (MDM12, Q92328); Cardiolipin synthase (CMP-forming) (CRD1, Q07560); lipase Cldp1 (CENPK1137D_3078, N1P9W4); transacylase Taz1p (CENPK1137D_1833, N1NWI7)

Metabolites:
(2E)-Hexadecenoyl-CoA; 1-MLCL(0:0/16:0/16:0/16:0); 1-palmitoylglycerol 3-phosphate; 2-MLCL(16:0/16:0/16:0/0:0); CDP-DG(14:1(9Z)/18:1(11Z)); CDP-DG(18:1(11Z)/20:1(11Z)); CL(14:1(9Z)/18:1(11Z)/18:1(11Z)/20:1(11Z)); Coenzyme A; Cytidine monophosphate; Cytidine triphosphate; Glycerol 3-phosphate; Glycerone phosphate; Hydrogen Ion; NADP; NADPH; PA(14:1(9Z)/18:1(11Z)); PG(14:1(9Z)/18:1(11Z)); PGP(14:1(9Z)/18:1(11Z)); Palmityl-CoA; Phosphate; Pyrophosphate; Water

Pathway: Cardiolipin Biosynthesis CL(14:1(9Z)/18:1(11Z)/18:1(11Z)/20:1(11Z)) (SMP0010450, PW011308)